One subsystem of Path2Models BMID000000142284, a genome-scale metabolic model of Streptomyces cattleya (strain ATCC 35852 / DSM 46488 / JCM 4925 / NBRC 14057 / NRRL 8057): 14 reactions and 30 genes.
The model assigns no subsystems; reactions are grouped by the KEGG pathway of their KEGG reaction, so a group may be only a fragment of its pathway. Arrows are two-way because the pipeline did not curate directions.

reaction | equation | compartment | EC | gene rule | PMID
Biotinyl-5'-AMP:apo-[carboxylase] ligase (AMP-forming) | H(+) + AMP + Holo-[carboxylase] <-> biotinyl-5'-AMP + Apo-[carboxylase] | intracellular | 6.3.4.10, 6.3.4.11, 6.3.4.15, 6.3.4.9 | SCATT_38100 | -
biotin:CoA ligase (AMP-forming) | H(+) + ATP + biotin <-> diphosphate(3-) + biotinyl-5'-AMP | intracellular | 6.2.1.11, 6.3.4.10, 6.3.4.11, 6.3.4.15, 6.3.4.9 | SCATT_38100 | -
6-Carboxyhyxanoate:CoA ligase (AMP-forming) | diphosphate(3-) + AMP + pimeloyl-CoA(5-) <-> CoA + pimelate(2-) + ATP | intracellular | 6.2.1.14 | MetaCyc_GJCM_2379_MONOMER | -
dethiobiotin:sulfur sulfurtransferase | 2 H(+) + dethiobiotin(1-) + 2 S-adenosyl-L-methionine + 2 e(-) + a sulfur acceptor <-> biotin + 2 5'-deoxyadenosine + 2 L-methionine zwitterion | intracellular | 2.8.1.6 | SCATT_03600 or SCATT_p04250 | -
7,8-Diaminononanoate:carbon-dioxide cyclo-ligase | 3 H(+) + dethiobiotin(1-) + ADP + phosphate <-> 7,8-diaminononanoate cation + CO(2) + ATP | intracellular | 6.3.3.3 | SCATT_03620 or SCATT_p04260 or MetaCyc_GJCM_7168_MONOMER or MetaCyc_GJCM_351_MONOMER | -
6-Carboxyhexanoyl-CoA:L-alanine C-carboxyhexanoyltransferase (decarboxylating) | H(+) + L-alanine zwitterion + pimeloyl-CoA(5-) <-> 8-amino-7-oxononanoic acid zwitterion + CoA + CO(2) | intracellular | 2.3.1.47 | SCATT_03590 or MetaCyc_GJCM_7171_MONOMER or MetaCyc_GJCM_348_MONOMER | -
S-Adenosyl-L-methionine:8-amino-7-oxononanoate aminotransferase | 8-amino-7-oxononanoic acid zwitterion + S-adenosyl-L-methionine <-> 7,8-diaminononanoate cation + S-adenosyl-4-methylthio-2-oxobutanoate | intracellular | 2.6.1.62 | SCATT_03610 or MetaCyc_GJCM_350_MONOMER | -
RXN-11484.c | 8-amino-7-oxononanoic acid zwitterion + CO(2) + holo-[acyl-carrier protein] <-> Pimelyl-[acyl-carrier protein] + L-alanine zwitterion | intracellular | 2.3.1.47 | SCATT_03590 | -
glutaryl-[acp]-methyl-ester:malonyl-[acyl-carrier protein] C-acyltransferase (decarboxylating) | CO(2) + holo-[acyl-carrier protein] + 3-Ketopimeloyl-[acp] methyl ester <-> carboxyacetyl-[acyl-carrier protein] + Glutaryl-[acp] methyl ester | intracellular | 2.3.1.179, 2.3.1.41 | SCATT_14950 or SCATT_56090 or SCATT_57600 or SCATT_p04220 or SCATT_p04710 | -
glutaryl-[acp]-methyl-ester:NADP+ oxidoreductase | H(+) + NADPH + Enoylglutaryl-[acp] methyl ester <-> NADP(+) + Glutaryl-[acp] methyl ester | intracellular | 1.3.1.10 | SCATT_10090 | -
3-hydroxyglutaryl-[acp]-methyl-ester:NADP+ oxidoreductase | H(+) + NADPH + 3-Ketoglutaryl-[acp] methyl ester <-> NADP(+) + 3-Hydroxyglutaryl-[acp] methyl ester | intracellular | 1.1.1.100 | SCATT_01630 or SCATT_06900 or SCATT_10100 or SCATT_10240 or SCATT_13940 or SCATT_18300 or SCATT_34520 or SCATT_50880 or SCATT_56190 or SCATT_p02680 or SCATT_p06490 | -
3-hydroxypimeloyl-[acp]-methyl-ester:NADP+ oxidoreductase | H(+) + NADPH + 3-Ketopimeloyl-[acp] methyl ester <-> NADP(+) + 3-Hydroxypimeloyl-[acp] methyl ester | intracellular | 1.1.1.100 | SCATT_01630 or SCATT_06900 or SCATT_10100 or SCATT_10240 or SCATT_13940 or SCATT_18300 or SCATT_34520 or SCATT_50880 or SCATT_56190 or SCATT_p02680 or SCATT_p06490 | -
pimelyl-[acyl-carrier protein]-methyl-ester:NADP+ oxidoreductase | H(+) + NADPH + Enoylpimeloyl-[acp] methyl ester <-> Pimelyl-[acyl-carrier protein] methyl ester + NADP(+) | intracellular | 1.3.1.10 | SCATT_10090 | -
malonyl-[acyl-carrier protein]-methyl-ester:malonyl-[acyl-carrier protein] C-acyltransferase | CO(2) + holo-[acyl-carrier protein] + 3-Ketoglutaryl-[acp] methyl ester <-> carboxyacetyl-[acyl-carrier protein] + Malonyl-[acp] methyl ester | intracellular | 2.3.1.179, 2.3.1.41 | SCATT_14950 or SCATT_56090 or SCATT_57600 or SCATT_p04220 or SCATT_p04710 | -

Subsystem: Biotin metabolism